Cardiolipin Biosynthesis CL(18:1(11Z)/16:0/18:2(9Z,12Z)/16:0) (SMP0028436, PW029313)

Organism: Homo sapiens
Category: Metabolite Pathway / Metabolic

Summary
Cardiolipin (CL) is an important component of the inner mitochondrial membrane where it constitutes about 20% of the total lipid composition. It is essential for the optimal function of numerous enzymes that are involved in mitochondrial energy metabolism. (Wikipedia) Cardiolipin biosynthesis occurs mainly in the mitochondria, but there also exists an alternative synthesis route for CDP-diacylglycerol that takes place in the endoplasmic reticulum. This second route may supplement this pathway. All membrane-localized enzymes are coloured dark green in the image. First, dihydroxyacetone phosphate (or glycerone phosphate) from glycolysis is used by the cytosolic enzyme glycerol-3-phosphate dehydrogenase [NAD(+)] to synthesize sn-glycerol 3-phosphate. Second, the mitochondrial outer membrane enzyme glycerol-3-phosphate acyltransferase esterifies an acyl-group to the sn-1 position of sn-glycerol 3-phosphate to form 1-acyl-sn-glycerol 3-phosphate (lysophosphatidic acid or LPA). Third, the enzyme 1-acyl-sn-glycerol-3-phosphate acyltransferase converts LPA into phosphatidic acid (PA or 1,2-diacyl-sn-glycerol 3-phosphate) by esterifying an acyl-group to the sn-2 position of the glycerol backbone. PA is then transferred to the inner mitochondrial membrane to continue cardiolipin synthesis. Fourth, magnesium-dependent phosphatidate cytidylyltransferase catalyzes the conversion of PA into CDP-diacylglycerol. Fifth, CDP-diacylglycerol--glycerol-3-phosphate 3-phosphatidyltransferase synthesizes phosphatidylglycerophosphate (PGP). Sixth, phosphatidylglycerophosphatase and protein-tyrosine phosphatase dephosphorylates PGP to form phosphatidylglycerol (PG). Last, cardiolipin synthase catalyzes the synthesis of cardiolipin by transferring a phosphatidyl group from a second CDP-diacylglycerol to PG. It requires a divalent metal cation cofactor.

Reactions
1. NADH + Dihydroxyacetone phosphate + Hydrogen Ion => NAD + Glycerol 3-phosphate; catalysed by Glycerol-3-phosphate dehydrogenase [NAD(+)], cytoplasmic (GPD1)
2. Glycerol 3-phosphate + cis-Vaccenoyl-CoA => Coenzyme A + LPA(18:1(11Z)/0:0); catalysed by Glycerol-3-phosphate acyltransferase 1, mitochondrial (GPAM)
3. Palmityl-CoA + LPA(18:1(11Z)/0:0) => Coenzyme A + PA(18:1(11Z)/16:0); catalysed by 1-acyl-sn-glycerol-3-phosphate acyltransferase epsilon (AGPAT5)
4. Cytidine triphosphate + PA(18:1(11Z)/16:0) => CDP-DG(18:1(11Z)/16:0) + Pyrophosphate; catalysed by Phosphatidate cytidylyltransferase 2 (CDS2); EC 2.7.7.41
5. CDP-DG(18:1(11Z)/16:0) + Glycerol 3-phosphate => Cytidine monophosphate + PGP(18:1(11Z)/16:0); catalysed by CDP-diacylglycerol--glycerol-3-phosphate 3-phosphatidyltransferase, mitochondrial (PGS1); EC 2.7.8.5
6. Water + PGP(18:1(11Z)/16:0) => PG(18:1(11Z)/16:0) + Phosphate; catalysed by Phosphatidylglycerophosphatase and protein-tyrosine phosphatase 1 (PTPMT1)
7. PG(18:1(11Z)/16:0) + CDP-DG(18:2(9Z,12Z)/16:0) => Cytidine monophosphate + CL(18:1(11Z)/16:0/18:2(9Z,12Z)/16:0); catalysed by Cardiolipin synthase (CRLS1)

Linked pathways
Glycolysis via Dihydroxyacetone phosphate

Proteins
Phosphatidate cytidylyltransferase 2 (CDS2, O95674); Cardiolipin synthase (CRLS1, Q9UJA2); CDP-diacylglycerol--glycerol-3-phosphate 3-phosphatidyltransferase, mitochondrial (PGS1, Q32NB8); Glycerol-3-phosphate acyltransferase 1, mitochondrial (GPAM, Q9HCL2); Glycerol-3-phosphate dehydrogenase [NAD(+)], cytoplasmic (GPD1, P21695); Phosphatidylglycerophosphatase and protein-tyrosine phosphatase 1 (PTPMT1, Q8WUK0); 1-acyl-sn-glycerol-3-phosphate acyltransferase epsilon (AGPAT5, Q9NUQ2)

Metabolites
CDP-DG(18:1(11Z)/16:0); CDP-DG(18:2(9Z,12Z)/16:0); CL(18:1(11Z)/16:0/18:2(9Z,12Z)/16:0); Coenzyme A; Cytidine monophosphate; Cytidine triphosphate; Dihydroxyacetone phosphate; Glycerol 3-phosphate; Hydrogen Ion; LPA(18:1(11Z)/0:0); NAD; NADH; PA(18:1(11Z)/16:0); PG(18:1(11Z)/16:0); PGP(18:1(11Z)/16:0); Palmityl-CoA; Phosphate; Pyrophosphate; Water; cis-Vaccenoyl-CoA

References
PMID 16678169, PMID 21173190, PMID 22409430, PMID 18238778, PMID 16460752, PMID 24549054, PMID 7772607, PMID 14702039, PMID 17974005